coumarin biosynthesis (via 2-coumarate) in an organism or community that the file does not name
Subsystem of Clostridium_sp_M62 (aitorres2/Analysis-of-Metabolic-Interactions-in-a-Synthetic-Consortium-Including-Butyrogenic-Gut-Microbes), a genome-scale metabolic model of an organism or community that the file does not name. It holds 15 reactions and 1 gene.

1. cellobiose glucohydrolase (rxn00020_c0), EC 3.2.1.21
   H2O + CELB -> 2 beta-D-Glucose  (cytosol)
   Genes: contig_34_14395_13007

2. cellobiose glucohydrolase (rxn00222_c0), EC 3.2.1.21
   H2O + CELB -> 2 D-Glucose  (cytosol)
   Genes: contig_34_14395_13007

3. beta-glucosidase (methyl-alpha-D-glucoside) (rxn09978_c0), EC 3.2.1.21
   H2O + alpha-Methyl-D-glucoside <-> D-Glucose + Methanol  (cytosol)
   Genes: contig_34_14395_13007

4. beta-glucosidase (rxn09979_c0), EC 3.2.1.21
   H2O + beta-Methylglucoside <-> D-Glucose + Methanol  (cytosol)
   Genes: contig_34_14395_13007

5. beta-D-Glucosyl-2-coumarinate glucohydrolase (rxn03402_c0), EC 3.2.1.21
   H2O + beta-D-Glucosyl-2-coumarinate -> D-Glucose + 2-Coumarinate  (cytosol)
   Genes: contig_34_14395_13007

6. D-Glucoside glucohydrolase (rxn06403_c0), EC 3.2.1.21
   H2O + D-Glucoside -> D-Glucose + ROH  (cytosol)
   Genes: contig_34_14395_13007

7. Cyanoglycoside glucohydrolase (rxn06823_c0), EC 3.2.1.21
   H2O + Cyanoglycoside -> D-Glucose + Cyanohydrin  (cytosol)
   Genes: contig_34_14395_13007

8. cellobiose glucohydrolase (rxn15007_c0), EC 3.2.1.21
   H2O + beta-Cellobiose -> 2 beta-D-Glucose  (cytosol)
   Genes: contig_34_14395_13007

9. cellobiose glucohydrolase (rxn15033_c0), EC 3.2.1.21
   H2O + alpha-Cellobiose -> 2 ALPHA-D-GLUCOSE  (cytosol)
   Genes: contig_34_14395_13007

10. Cyanoglycoside glucohydrolase (rxn15501_c0), EC 3.2.1.21
   H2O + Cyanoglycoside -> beta-D-Glucose + Cyanohydrin  (cytosol)
   Genes: contig_34_14395_13007

11. Cyanoglycoside glucohydrolase (rxn15502_c0), EC 3.2.1.21
   H2O + Cyanoglycoside -> Cyanohydrin + ALPHA-D-GLUCOSE  (cytosol)
   Genes: contig_34_14395_13007

12. beta-D-Glucosyl-2-coumarinate glucohydrolase (rxn15505_c0), EC 3.2.1.21
   H2O + beta-D-Glucosyl-2-coumarinate -> beta-D-Glucose + 2-Coumarinate  (cytosol)
   Genes: contig_34_14395_13007

13. beta-D-Glucosyl-2-coumarinate glucohydrolase (rxn15506_c0), EC 3.2.1.21
   H2O + beta-D-Glucosyl-2-coumarinate -> 2-Coumarinate + ALPHA-D-GLUCOSE  (cytosol)
   Genes: contig_34_14395_13007

14. 1,4-beta-D-Glucan glucohydrolase (rxn15575_c0), EC 3.2.1.21
   H2O + Cellulose -> beta-D-Glucose  (cytosol)
   Genes: contig_34_14395_13007

15. Extracellular cellulose degradation (rxn90112_c0), EC 3.2.1.21
   499 H2O + Cellulose-e0 -> 500 D-Glucose  (extracellular space)
   Genes: contig_34_14395_13007